One subsystem of AGORA 1.03 Succinatimonas hippei YIT 12066, a genome-scale metabolic model of Succinatimonas hippei YIT 12066: 8 reactions and 9 genes.

- 5-amino-1-(5-phospho-D-ribosyl)imidazole + Water => 4-Amino-5-hydroxymethyl-2-methylpyrimidine + glycolaldehyde + 0.5 O2 + hydrogenphosphate in the cytosol. 4-amino-5-hydroxymethyl-2-methylpyrimidine synthetase, encoded by 762983.3.peg.1739.
- 4-Amino-5-hydroxymethyl-2-methylpyrimidine + ATP => 4-Amino-2-methyl-5-phosphomethylpyrimidine + ADP + proton in the cytosol. hydroxymethylpyrimidine kinase (ATP) (EC 2.7.1.49), encoded by 762983.3.peg.1738.
- 4-Amino-2-methyl-5-phosphomethylpyrimidine + ATP => 2-Methyl-4-amino-5-hydroxymethylpyrimidine diphosphate + ADP in the cytosol. phosphomethylpyrimidine kinase (EC 2.7.4.7), encoded by 762983.3.peg.1738.
- 2-Methyl-4-amino-5-hydroxymethylpyrimidine diphosphate + 4-Methyl-5-(2-phosphoethyl)-thiazole + proton => Diphosphate + Thiamin monophosphate in the cytosol. thiamine-phosphate diphosphorylase (EC 2.5.1.3), encoded by 762983.3.peg.1738.
- ATP + Thiamin monophosphate => ADP + Thiamine diphosphate in the cytosol. thiamine-phosphate kinase (EC 2.7.4.16), encoded by 762983.3.peg.1313.
- 5-amino-1-(5-phospho-D-ribosyl)imidazole + Water + Nicotinamide adenine dinucleotide => 4-Amino-2-methyl-5-phosphomethylpyrimidine + 2 Formate + 3 proton + Nicotinamide adenine dinucleotide - reduced in the cytosol. 4-amino-2-methyl-5-phosphomethylpyrimidine synthetase, encoded by 762983.3.peg.1739.
- 4-Methyl-5-(2-hydroxyethyl)-thiazole + ATP => 4-Methyl-5-(2-phosphoethyl)-thiazole + ADP + proton in the cytosol. hydroxyethylthiazole kinase (EC 2.7.1.50), encoded by 762983.3.peg.367.
- ATP + L-cysteine + 1-deoxy-D-xylulose 5-phosphate + L-tyrosine => 4-Hydroxy-benzyl alcohol + 4-Methyl-5-(2-phosphoethyl)-thiazole + L-alanine + AMP + carbon dioxide + Water + proton + Diphosphate in the cytosol. thiazole phosphate synthesis, encoded by (762983.3.peg.1009 and 762983.3.peg.1378 and 762983.3.peg.1734 and 762983.3.peg.1735) or (762983.3.peg.1378 and 762983.3.peg.1734 and 762983.3.peg.1735 and 762983.3.peg.686).

Subsystem: Thiamine metabolism